Metabolic pathways - Vitis vinifera (wine grape) (part 2 of 13)
KEGG pathway vvi01100
Organism: Vitis vinifera (wine grape) (Eukaryotes > Plants > Eudicots > Grape family)
Projected from a reference pathway through KEGG orthologs, so not all of it need apply to this organism.

## Reductive pentose phosphate cycle (Calvin cycle) (module M00165, complete in this genome)
14. D-Ribulose 5-phosphate <=> D-Ribulose 1,5-bisphosphate. ATP + D-Ribulose 5-phosphate <=> ADP + D-Ribulose 1,5-bisphosphate (R01523, EC 2.7.1.19). Catalysed by phosphoribulokinase: 100244092, 100256246.

## Monolignol biosynthesis, phenylalanine/tyrosine => monolignol (module M00039, complete in this genome)
1. L-Phenylalanine <=> trans-Cinnamate. L-Phenylalanine <=> trans-Cinnamate + Ammonia (R00697, EC 4.3.1.24). Catalysed by phenylalanine ammonia-lyase: 100233012, 100240904, 100241377, 100241575, PAL (100245997), 100251137, 100252889, 100255939, 100256293, 100263160, 100266224, 100266593, 100853659, 100855356.
2. trans-Cinnamate <=> 4-Coumarate. trans-Cinnamate + [Reduced NADPH---hemoprotein reductase] + Oxygen <=> 4-Coumarate + [Oxidized NADPH---hemoprotein reductase] + H2O (R02253, EC 1.14.14.91). Catalysed by trans-cinnamate 4-monooxygenase: 100251539, 100253493, 100267215.
3. New starting compound: L-Tyrosine <=> 4-Coumarate. Reaction R00737. No gene is listed for this step.
4. 4-Coumarate <=> p-Coumaroyl-CoA. ATP + 4-Coumarate + CoA <=> AMP + Diphosphate + p-Coumaroyl-CoA (R01616, EC 6.2.1.12). Catalysed by 4-coumarate--CoA ligase: 100242222, 4CL (100245991), 100254698, 100261471, 100264367, 100265063, 100266547, 100267198, 100268159.
5. p-Coumaroyl-CoA <=> 4-Hydroxycinnamyl aldehyde. 4-Hydroxycinnamyl aldehyde + CoA + NADP+ <=> p-Coumaroyl-CoA + NADPH + H+ (R01615, EC 1.2.1.44). Catalysed by cinnamoyl-CoA reductase: 100251623.
6. 4-Hydroxycinnamyl aldehyde <=> 4-Coumaryl alcohol. 4-Hydroxycinnamyl aldehyde + NADPH + H+ <=> 4-Coumaryl alcohol + NADP+ (R07437, EC 1.1.1.195). Catalysed by cinnamyl-alcohol dehydrogenase: 100244482, 100244946, 100245522, 100247381, 100250644, 100257308, 100262421, 100262607; cinnamyl-alcohol dehydrogenase: 100250740.
7. From the product of step 4: p-Coumaroyl-CoA <=> 4-Coumaroylshikimate. p-Coumaroyl-CoA + Shikimate <=> CoA + 4-Coumaroylshikimate (R02416, EC 2.3.1.133). Catalysed by shikimate O-hydroxycinnamoyltransferase: 100246835, 100249378, 100250237, 100251863, 100253912, 100254574, 100258760, 100265530, 104878534, 104880349.
8. 4-Coumaroylshikimate <=> 5-O-Caffeoylshikimic acid. 4-Coumaroylshikimate + [Reduced NADPH---hemoprotein reductase] + Oxygen <=> 5-O-Caffeoylshikimic acid + [Oxidized NADPH---hemoprotein reductase] + H2O (R06582, EC 1.14.14.96). Catalysed by 5-O-(4-coumaroyl)-D-quinate 3'-monooxygenase: 100263633.
9. 5-O-Caffeoylshikimic acid <=> Caffeoyl-CoA. 5-O-Caffeoylshikimic acid + CoA <=> Caffeoyl-CoA + Shikimate (R07433, EC 2.3.1.133). Catalysed by shikimate O-hydroxycinnamoyltransferase: 100246835, 100249378, 100250237, 100251863, 100253912, 100254574, 100258760, 100265530, 104878534, 104880349.
10. Caffeoyl-CoA <=> Feruloyl-CoA. S-Adenosyl-L-methionine + Caffeoyl-CoA <=> S-Adenosyl-L-homocysteine + Feruloyl-CoA (R01942, EC 2.1.1.104). Catalysed by caffeoyl-CoA O-methyltransferase: CCOAMT (100233087), 100243978, 100262946, 100266060, 100268094.
11. Feruloyl-CoA <=> Coniferyl aldehyde. Coniferyl aldehyde + CoA + NADP+ <=> Feruloyl-CoA + NADPH + H+ (R02193, EC 1.2.1.44). Catalysed by cinnamoyl-CoA reductase: 100251623.
12. Coniferyl aldehyde <=> Coniferyl alcohol. Coniferyl alcohol + NADP+ <=> Coniferyl aldehyde + NADPH + H+ (R02593, EC 1.1.1.195). Catalysed by cinnamyl-alcohol dehydrogenase: 100244482, 100244946, 100245522, 100247381, 100250644, 100257308, 100262421, 100262607; cinnamyl-alcohol dehydrogenase: 100250740.
13. From the product of step 11: Coniferyl aldehyde <=> 5-Hydroxyconiferaldehyde. Coniferyl aldehyde + NADPH + H+ + Oxygen <=> 5-Hydroxyconiferaldehyde + NADP+ + H2O (R06572, EC 1.14.13.-). Catalysed by ferulate-5-hydroxylase: 100250277, 100253771, 100267863.
14. 5-Hydroxyconiferaldehyde <=> Sinapoyl aldehyde. 5-Hydroxyconiferaldehyde + S-Adenosyl-L-methionine <=> Sinapoyl aldehyde + S-Adenosyl-L-homocysteine (R06576, EC 2.1.1.68). Catalysed by caffeic acid 3-O-methyltransferase / acetylserotonin O-methyltransferase / flavone 3'-O-methyltransferase: 100232862, 100232921, 100242108, 100253843, 100255690, 100260649, 100260763, 100260786, 100265976, 100265990, 100854172, 132253142.
15. Sinapoyl aldehyde <=> Sinapyl alcohol. Sinapyl alcohol + NADP+ <=> Sinapoyl aldehyde + NADPH + H+ (R03918, EC 1.1.1.195). Catalysed by cinnamyl-alcohol dehydrogenase: 100244482, 100244946, 100245522, 100247381, 100250644, 100257308, 100262421, 100262607; cinnamyl-alcohol dehydrogenase: 100250740.

## Citrate cycle (TCA cycle, Krebs cycle) (module M00009, complete in this genome)
1. Acetyl-CoA + Oxaloacetate <=> Citrate. Citrate + CoA <=> Acetyl-CoA + H2O + Oxaloacetate (R00351, EC 2.3.3.1). Catalysed by citrate synthase: 100255795, 100261432.
2. Citrate <=> Isocitrate. Citrate <=> cis-Aconitate + H2O (R01325, EC 4.2.1.3). Catalysed by aconitate hydratase: 100242027, 100253811, 100256776. Then: Isocitrate <=> cis-Aconitate + H2O (R01900, EC 4.2.1.3). Catalysed by aconitate hydratase: 100242027, 100253811, 100256776. Alternatively: Citrate <=> Isocitrate (R01324, EC 4.2.1.3). Catalysed by aconitate hydratase: 100242027, 100253811, 100256776.
3. Isocitrate <=> 2-Oxoglutarate. Isocitrate + NADP+ <=> Oxalosuccinate + NADPH + H+ (R01899, EC 1.1.1.42). Catalysed by isocitrate dehydrogenase: 100243260, 100249290, 100261578. Then: Oxalosuccinate <=> 2-Oxoglutarate + CO2 (R00268, EC 1.1.1.42). Catalysed by isocitrate dehydrogenase: 100243260, 100249290, 100261578. Alternatively: Isocitrate + NADP+ <=> 2-Oxoglutarate + CO2 + NADPH + H+ (R00267, EC 1.1.1.42). Catalysed by isocitrate dehydrogenase: 100243260, 100249290, 100261578. Alternatively: Isocitrate + NAD+ <=> 2-Oxoglutarate + CO2 + NADH + H+ (R00709, EC 1.1.1.41). Catalysed by isocitrate dehydrogenase (NAD+): 100242228, 100253697, 100263635.
4. 2-Oxoglutarate + Enzyme N6-(lipoyl)lysine => [Dihydrolipoyllysine-residue succinyltransferase] S-succinyldihydrolipoyllysine. 2-Oxoglutarate + Thiamin diphosphate <=> 3-Carboxy-1-hydroxypropyl-ThPP + CO2 (R00621, EC 1.2.4.2). Catalysed by 2-oxoglutarate dehydrogenase E1 component: 100254754. Then: 3-Carboxy-1-hydroxypropyl-ThPP + Enzyme N6-(lipoyl)lysine <=> [Dihydrolipoyllysine-residue succinyltransferase] S-succinyldihydrolipoyllysine + Thiamin diphosphate (R03316, EC 1.2.4.2). Catalysed by 2-oxoglutarate dehydrogenase E1 component: 100254754. Alternatively: 2-Oxoglutarate + Enzyme N6-(lipoyl)lysine <=> [Dihydrolipoyllysine-residue succinyltransferase] S-succinyldihydrolipoyllysine + CO2 (R01700, EC 1.2.4.2). Catalysed by 2-oxoglutarate dehydrogenase E1 component: 100254754.
5. [Dihydrolipoyllysine-residue succinyltransferase] S-succinyldihydrolipoyllysine => Succinyl-CoA + Enzyme N6-(dihydrolipoyl)lysine. Succinyl-CoA + Enzyme N6-(dihydrolipoyl)lysine <=> CoA + [Dihydrolipoyllysine-residue succinyltransferase] S-succinyldihydrolipoyllysine (R02570, EC 2.3.1.61). Catalysed by 2-oxoglutarate dehydrogenase E2 component (dihydrolipoamide succinyltransferase): 100244395.
6. Enzyme N6-(dihydrolipoyl)lysine <=> Enzyme N6-(lipoyl)lysine. Enzyme N6-(dihydrolipoyl)lysine + NAD+ <=> Enzyme N6-(lipoyl)lysine + NADH + H+ (R07618, EC 1.8.1.4). Catalysed by dihydrolipoyl dehydrogenase: 100246037, 100246616, 100251123.
7. Succinyl-CoA <=> Succinate. GTP + Succinate + CoA <=> GDP + Orthophosphate + Succinyl-CoA (R00432, EC 6.2.1.4). Catalysed by succinyl-CoA synthetase alpha subunit: 100261358, 100261494; succinyl-CoA synthetase beta subunit: 100248061. Alternatively: ITP + Succinate + CoA <=> IDP + Orthophosphate + Succinyl-CoA (R00727, EC 6.2.1.4). Catalysed by succinyl-CoA synthetase alpha subunit: 100261358, 100261494; succinyl-CoA synthetase beta subunit: 100248061.
8. Succinate <=> Fumarate. Quinone + Succinate <=> Hydroquinone + Fumarate (R02164, EC 1.3.5.1). Catalysed by succinate dehydrogenase (ubiquinone) flavoprotein subunit: 100254718; succinate dehydrogenase (ubiquinone) iron-sulfur subunit: 100244487, 100262907; succinate dehydrogenase (ubiquinone) cytochrome b560 subunit: sdh3 (7498669); succinate dehydrogenase (ubiquinone) subunit 4: sdh4 (7498540).
9. Fumarate <=> (S)-Malate. (S)-Malate <=> Fumarate + H2O (R01082, EC 4.2.1.2). Catalysed by fumarate hydratase, class II: 100256208, 100264013.
10. (S)-Malate <=> Oxaloacetate. (S)-Malate + NAD+ <=> Oxaloacetate + NADH + H+ (R00342, EC 1.1.1.37). Catalysed by malate dehydrogenase: 100248145, 100253273, 100256452; malate dehydrogenase: MDH (100232859), 100232924, 100247511, 100253724, 100260994, 100265585.

## Tocopherol/tocotorienol biosynthesis, homogentisate + phytyl/geranylgeranyl-PP => tocopherol/tocotorienol (module M00112, complete in this genome)
1. Phytyl diphosphate + Homogentisate <=> 2-Methyl-6-phytylquinol. Phytyl diphosphate + Homogentisate <=> 2-Methyl-6-phytylquinol + Diphosphate + CO2 (R07500, EC 2.5.1.115). Catalysed by homogentisate phytyltransferase / homogentisate geranylgeranyltransferase: HGGT (100232967), 100257787.
2. 2-Methyl-6-phytylquinol <=> 2,3-Dimethyl-5-phytylquinol. 2-Methyl-6-phytylquinol + S-Adenosyl-L-methionine <=> 2,3-Dimethyl-5-phytylquinol + S-Adenosyl-L-homocysteine (R07501, EC 2.1.1.295). Catalysed by MPBQ/MSBQ methyltransferase: 100240861, 100266496.
3. 2,3-Dimethyl-5-phytylquinol <=> gamma-Tocopherol (R07502, EC 5.5.1.24). Catalysed by tocopherol cyclase: 100268095.
4. gamma-Tocopherol <=> alpha-Tocopherol. S-Adenosyl-L-methionine + gamma-Tocopherol <=> S-Adenosyl-L-homocysteine + alpha-Tocopherol (R07236, EC 2.1.1.95). Catalysed by tocopherol O-methyltransferase: 100242641.
5. From the product of step 1: 2-Methyl-6-phytylquinol <=> delta-Tocopherol (R07503, EC 5.5.1.24). Catalysed by tocopherol cyclase: 100268095.
6. delta-Tocopherol <=> beta-Tocopherol. delta-Tocopherol + S-Adenosyl-L-methionine <=> beta-Tocopherol + S-Adenosyl-L-homocysteine (R07504, EC 2.1.1.95). Catalysed by tocopherol O-methyltransferase: 100242641.
7. From the substrate of step 1: Geranylgeranyl diphosphate + Homogentisate <=> 6-Geranylgeranyl-2-methylbenzene-1,4-diol. Geranylgeranyl diphosphate + Homogentisate <=> Diphosphate + 6-Geranylgeranyl-2-methylbenzene-1,4-diol + CO2 (R10708, EC 2.5.1.116). Catalysed by homogentisate phytyltransferase / homogentisate geranylgeranyltransferase: HGGT, 100257787.
8. 6-Geranylgeranyl-2-methylbenzene-1,4-diol <=> 6-Geranylgeranyl-2,3-dimethylbenzene-1,4-diol. S-Adenosyl-L-methionine + 6-Geranylgeranyl-2-methylbenzene-1,4-diol <=> S-Adenosyl-L-homocysteine + 6-Geranylgeranyl-2,3-dimethylbenzene-1,4-diol (R10710, EC 2.1.1.295). Catalysed by MPBQ/MSBQ methyltransferase: 100240861, 100266496.
9. 6-Geranylgeranyl-2,3-dimethylbenzene-1,4-diol <=> gamma-Tocotrienol. gamma-Tocotrienol <=> 6-Geranylgeranyl-2,3-dimethylbenzene-1,4-diol (R10624, EC 5.5.1.24). Catalysed by tocopherol cyclase: 100268095.
10. gamma-Tocotrienol <=> alpha-Tocotrienol. S-Adenosyl-L-methionine + gamma-Tocotrienol <=> S-Adenosyl-L-homocysteine + alpha-Tocotrienol (R10491, EC 2.1.1.95). Catalysed by tocopherol O-methyltransferase: 100242641.
11. From the product of step 7: 6-Geranylgeranyl-2-methylbenzene-1,4-diol <=> delta-Tocotrienol. delta-Tocotrienol <=> 6-Geranylgeranyl-2-methylbenzene-1,4-diol (R10623, EC 5.5.1.24). Catalysed by tocopherol cyclase: 100268095.
12. delta-Tocotrienol <=> beta-Tocotrienol. S-Adenosyl-L-methionine + delta-Tocotrienol <=> S-Adenosyl-L-homocysteine + beta-Tocotrienol (R10492, EC 2.1.1.95). Catalysed by tocopherol O-methyltransferase: 100242641.

## Tetrahydrofolate biosynthesis, GTP => THF (module M00126, complete in this genome)
1. GTP <=> Formamidopyrimidine nucleoside triphosphate. GTP + H2O <=> Formamidopyrimidine nucleoside triphosphate (R00428, EC 3.5.4.16). Catalysed by GTP cyclohydrolase IA: 100244016, 100263593.
2. Formamidopyrimidine nucleoside triphosphate <=> 2,5-Diaminopyrimidine nucleoside triphosphate. Formamidopyrimidine nucleoside triphosphate + H2O <=> 2,5-Diaminopyrimidine nucleoside triphosphate + Formate (R05046, EC 3.5.4.16). Catalysed by GTP cyclohydrolase IA: 100244016, 100263593.
3. 2,5-Diaminopyrimidine nucleoside triphosphate <=> 2,5-Diamino-6-(5'-triphosphoryl-3',4'-trihydroxy-2'-oxopentyl)-amino-4-oxopyrimidine (R05048, EC 3.5.4.16). Catalysed by GTP cyclohydrolase IA: 100244016, 100263593.
4. 2,5-Diamino-6-(5'-triphosphoryl-3',4'-trihydroxy-2'-oxopentyl)-amino-4-oxopyrimidine <=> 7,8-Dihydroneopterin 3'-triphosphate. 7,8-Dihydroneopterin 3'-triphosphate + H2O <=> 2,5-Diamino-6-(5'-triphosphoryl-3',4'-trihydroxy-2'-oxopentyl)-amino-4-oxopyrimidine (R04639, EC 3.5.4.16). Catalysed by GTP cyclohydrolase IA: 100244016, 100263593.
5. 7,8-Dihydroneopterin 3'-triphosphate <=> Dihydroneopterin phosphate. Reaction R04638. No gene is listed for this step.
6. Dihydroneopterin phosphate <=> 7,8-Dihydroneopterin. Reaction R04621. No gene is listed for this step.
- Alternative to steps 5-6: 7,8-Dihydroneopterin 3'-triphosphate <=> 7,8-Dihydroneopterin. 7,8-Dihydroneopterin 3'-triphosphate + 3 H2O <=> 7,8-Dihydroneopterin + 3 Orthophosphate (R04620, EC 3.1.3.1). Catalysed by alkaline phosphatase D: 100249580.
7. 7,8-Dihydroneopterin <=> 6-(Hydroxymethyl)-7,8-dihydropterin. 7,8-Dihydroneopterin <=> Glycolaldehyde + 6-(Hydroxymethyl)-7,8-dihydropterin (R03504, EC 4.1.2.25). Catalysed by 7,8-dihydroneopterin aldolase/epimerase/oxygenase: 100263553.
8. 6-(Hydroxymethyl)-7,8-dihydropterin <=> 6-Hydroxymethyl-7,8-dihydropterin diphosphate. ATP + 6-(Hydroxymethyl)-7,8-dihydropterin <=> AMP + 6-Hydroxymethyl-7,8-dihydropterin diphosphate (R03503, EC 2.7.6.3). Catalysed by 2-amino-4-hydroxy-6-hydroxymethyldihydropteridine diphosphokinase / dihydropteroate synthase: 100252672.
9. From the product of step 7: 6-(Hydroxymethyl)-7,8-dihydropterin <=> Dihydropteroate. 6-(Hydroxymethyl)-7,8-dihydropterin + 4-Aminobenzoate <=> Dihydropteroate + H2O (R03066, EC 2.5.1.15). Catalysed by 2-amino-4-hydroxy-6-hydroxymethyldihydropteridine diphosphokinase / dihydropteroate synthase: 100252672.
10. From the product of step 8: 6-Hydroxymethyl-7,8-dihydropterin diphosphate <=> Dihydropteroate. 6-Hydroxymethyl-7,8-dihydropterin diphosphate + 4-Aminobenzoate <=> Diphosphate + Dihydropteroate (R03067, EC 2.5.1.15). Catalysed by 2-amino-4-hydroxy-6-hydroxymethyldihydropteridine diphosphokinase / dihydropteroate synthase: 100252672.
11. Dihydropteroate <=> Dihydrofolate. ATP + Dihydropteroate + L-Glutamate <=> ADP + Orthophosphate + Dihydrofolate (R02237, EC 6.3.2.12, 6.3.2.17). Catalysed by folylpolyglutamate synthase: 100241124, 100262456; dihydrofolate synthase: 100267405.
12. Dihydrofolate <=> Tetrahydrofolate. Tetrahydrofolate + NAD+ <=> Dihydrofolate + NADH + H+ (R00936, EC 1.5.1.3). Catalysed by dihydrofolate reductase / thymidylate synthase: 100255872, 100267529. Alternatively: Tetrahydrofolate + NADP+ <=> Dihydrofolate + NADPH + H+ (R00939, EC 1.5.1.3). Catalysed by dihydrofolate reductase / thymidylate synthase: 100255872, 100267529.

## Pentose phosphate pathway (Pentose phosphate cycle) (module M00004, complete in this genome)
1. beta-D-Glucose 6-phosphate <=> D-Glucono-1,5-lactone 6-phosphate. beta-D-Glucose 6-phosphate + NADP+ <=> D-Glucono-1,5-lactone 6-phosphate + NADPH + H+ (R02736, EC 1.1.1.363, 1.1.1.49). Catalysed by glucose-6-phosphate 1-dehydrogenase: 100254253, 100254628, 100264918, 100266583, 100267681. Alternatively: beta-D-Glucose 6-phosphate + NAD+ <=> D-Glucono-1,5-lactone 6-phosphate + NADH + H+ (R10907, EC 1.1.1.363). Catalysed by glucose-6-phosphate 1-dehydrogenase: 100254253, 100254628, 100264918, 100266583, 100267681.
2. D-Glucono-1,5-lactone 6-phosphate <=> 6-Phospho-D-gluconate. D-Glucono-1,5-lactone 6-phosphate + H2O <=> 6-Phospho-D-gluconate (R02035, EC 3.1.1.31). Catalysed by 6-phosphogluconolactonase: 100245849, 100248620.
3. 6-Phospho-D-gluconate <=> D-Ribulose 5-phosphate. 6-Phospho-D-gluconate + NADP+ <=> D-Ribulose 5-phosphate + CO2 + NADPH + H+ (R01528, EC 1.1.1.44). Catalysed by 6-phosphogluconate dehydrogenase: 100241717, 100246134. Alternatively: 6-Phospho-D-gluconate + NAD+ <=> D-Ribulose 5-phosphate + CO2 + NADH + H+ (R10221, EC 1.1.1.343). Catalysed by 6-phosphogluconate dehydrogenase: 100241717, 100246134.
4. D-Ribulose 5-phosphate <=> D-Xylulose 5-phosphate. Reaction R01529 (100242409, 100267206), as in step 13 of module M00165.
5. From the product of step 3: D-Ribulose 5-phosphate <=> D-Ribose 5-phosphate. Reaction R01056 (100240835, 100247460, 100257096, 100264080), as in step 12 of module M00165.
6. D-Ribose 5-phosphate + D-Xylulose 5-phosphate <=> Sedoheptulose 7-phosphate + D-Glyceraldehyde 3-phosphate. Reaction R01641 (100248004, 100262551), as in step 11 of module M00165.
7. Sedoheptulose 7-phosphate + D-Glyceraldehyde 3-phosphate <=> D-Erythrose 4-phosphate + D-Fructose 6-phosphate. Reaction R08575 (100247241, 100257422), as in step 9 of module M00165.
8. D-Erythrose 4-phosphate + D-Xylulose 5-phosphate <=> D-Fructose 6-phosphate + D-Glyceraldehyde 3-phosphate. Reaction R01067 (100248004, 100262551), as in step 7 of module M00165.
9. D-Fructose 6-phosphate <=> alpha-D-Glucose 6-phosphate. alpha-D-Glucose 6-phosphate <=> D-Fructose 6-phosphate (R13199, EC 5.3.1.9). Catalysed by glucose-6-phosphate isomerase: 100252335, 100262681.
10. alpha-D-Glucose 6-phosphate <=> beta-D-Glucose 6-phosphate (R02739, EC 5.1.3.15, 5.3.1.9). Catalysed by glucose-6-phosphate 1-epimerase: 100243178, 100248350, 100259893, 100266308, 100266694; glucose-6-phosphate isomerase: 100252335, 100262681.

## Valine/isoleucine biosynthesis, pyruvate => valine / 2-oxobutanoate => isoleucine (module M00019, complete in this genome)
1. Pyruvate <=> (S)-2-Acetolactate. (S)-2-Acetolactate + CO2 <=> 2 Pyruvate (R00226, EC 2.2.1.6). Catalysed by acetolactate synthase I/II/III large subunit: 100243927, 100246801, 100259979, 104882139; acetolactate synthase I/III small subunit: 100256605, 100261174.
2. (S)-2-Acetolactate <=> 3-Hydroxy-3-methyl-2-oxobutanoic acid (R05071, EC 1.1.1.86). Catalysed by ketol-acid reductoisomerase: 100262542.
3. 3-Hydroxy-3-methyl-2-oxobutanoic acid => (R)-2,3-Dihydroxy-3-methylbutanoate. (R)-2,3-Dihydroxy-3-methylbutanoate + NADP+ <=> 3-Hydroxy-3-methyl-2-oxobutanoic acid + NADPH + H+ (R04440, EC 1.1.1.86). Catalysed by ketol-acid reductoisomerase: 100262542.
- Alternative to steps 2-3: (S)-2-Acetolactate => (R)-2,3-Dihydroxy-3-methylbutanoate. (R)-2,3-Dihydroxy-3-methylbutanoate + NADP+ <=> (S)-2-Acetolactate + NADPH + H+ (R04439, EC 1.1.1.86). Catalysed by ketol-acid reductoisomerase: 100262542.
4. (R)-2,3-Dihydroxy-3-methylbutanoate <=> 3-Methyl-2-oxobutanoic acid. (R)-2,3-Dihydroxy-3-methylbutanoate <=> 3-Methyl-2-oxobutanoic acid + H2O (R04441, EC 4.2.1.9). Catalysed by dihydroxy-acid dehydratase: 100242520.
5. 3-Methyl-2-oxobutanoic acid <=> L-Valine. L-Valine + 2-Oxoglutarate <=> 3-Methyl-2-oxobutanoic acid + L-Glutamate (R01214, EC 2.6.1.42). Catalysed by branched-chain amino acid aminotransferase: 100260903, 100266106, 100853545.
6. New starting compound: 2-Oxobutanoate <=> (S)-2-Aceto-2-hydroxybutanoate. Pyruvate + 2-Oxobutanoate <=> (S)-2-Aceto-2-hydroxybutanoate + CO2 (R08648, EC 2.2.1.6). Catalysed by acetolactate synthase I/II/III large subunit: 100243927, 100246801, 100259979, 104882139; acetolactate synthase I/III small subunit: 100256605, 100261174.
7. (S)-2-Aceto-2-hydroxybutanoate <=> (R)-3-Hydroxy-3-methyl-2-oxopentanoate (R05069, EC 1.1.1.86). Catalysed by ketol-acid reductoisomerase: 100262542.
8. (R)-3-Hydroxy-3-methyl-2-oxopentanoate => (R)-2,3-Dihydroxy-3-methylpentanoate. (R)-2,3-Dihydroxy-3-methylpentanoate + NADP+ <=> (R)-3-Hydroxy-3-methyl-2-oxopentanoate + NADPH + H+ (R05068, EC 1.1.1.86). Catalysed by ketol-acid reductoisomerase: 100262542.
9. (R)-2,3-Dihydroxy-3-methylpentanoate <=> (S)-3-Methyl-2-oxopentanoic acid. (R)-2,3-Dihydroxy-3-methylpentanoate <=> (S)-3-Methyl-2-oxopentanoic acid + H2O (R05070, EC 4.2.1.9). Catalysed by dihydroxy-acid dehydratase: 100242520.
10. (S)-3-Methyl-2-oxopentanoic acid <=> L-Isoleucine. L-Isoleucine + 2-Oxoglutarate <=> (S)-3-Methyl-2-oxopentanoic acid + L-Glutamate (R02199, EC 2.6.1.42). Catalysed by branched-chain amino acid aminotransferase: 100260903, 100266106, 100853545.

## Glycolysis (Embden-Meyerhof pathway), glucose => pyruvate (module M00001, complete in this genome)
1. alpha-D-Glucose <=> alpha-D-Glucose 6-phosphate. ATP + alpha-D-Glucose <=> ADP + alpha-D-Glucose 6-phosphate (R01786, EC 2.7.1.1). Catalysed by hexokinase: 100242358, 100244595, HXK2 (100255753), 100263580, 100853826.
2. alpha-D-Glucose 6-phosphate <=> D-Fructose 6-phosphate. Reaction R13199 (100252335, 100262681), as in step 9 of module M00004.
3. D-Fructose 6-phosphate <=> D-Fructose 1,6-bisphosphate. ATP + D-Fructose 6-phosphate <=> ADP + D-Fructose 1,6-bisphosphate (R00756, EC 2.7.1.11). Catalysed by 6-phosphofructokinase 1: 100242301, 100242517, 100243946, 100245746, 100251605, 100853702.
4. D-Fructose 1,6-bisphosphate <=> Glycerone phosphate + D-Glyceraldehyde 3-phosphate. Reaction R01068 (100245998, 100262354, 100265177, 100267988, 100852851), as in step 5 of module M00165.
5. Glycerone phosphate <=> D-Glyceraldehyde 3-phosphate. Reaction R01015 (100248352, 100260576, 100263345), as in step 4 of module M00165.
6. D-Glyceraldehyde 3-phosphate <=> 3-Phospho-D-glyceroyl phosphate. Reaction R01061 (100233024, 100242264, 100264789, 100265689), as in step 3 of module M00165. Alternatively: Reaction R01063 (100246378, 100259814), as in step 3 of module M00165.
7. 3-Phospho-D-glyceroyl phosphate <=> 3-Phospho-D-glycerate. Reaction R01512 (100243165, 100244419, 100249576), as in step 2 of module M00165.
8. 3-Phospho-D-glycerate <=> 2-Phospho-D-glycerate. 2-Phospho-D-glycerate <=> 3-Phospho-D-glycerate (R01518, EC 5.4.2.11, 5.4.2.12). Catalysed by 2,3-bisphosphoglycerate-dependent phosphoglycerate mutase: 100245371; 2,3-bisphosphoglycerate-independent phosphoglycerate mutase: 100245007; 2,3-bisphosphoglycerate-dependent phosphoglycerate mutase: 100853988.
9. 2-Phospho-D-glycerate <=> Phosphoenolpyruvate. 2-Phospho-D-glycerate <=> Phosphoenolpyruvate + H2O (R00658, EC 4.2.1.11). Catalysed by enolase 1/2/3: 100242642, 100254950, 100256026, 100265663.
10. Phosphoenolpyruvate <=> Pyruvate. ATP + Pyruvate <=> ADP + Phosphoenolpyruvate (R00200, EC 2.7.1.40). Catalysed by pyruvate kinase: 100244565, 100246052, 100246758, 100247244, 100255318, 100255934, 100256253, 100257566, 100261276, 100262029, 100265797, 100267318, 100853352.

## Lycopene biosynthesis, geranylgeranyl-PP => lycopene (module M00097, complete in this genome)
1. Geranylgeranyl diphosphate <=> Prephytoene diphosphate. 2 Geranylgeranyl diphosphate <=> Diphosphate + Prephytoene diphosphate (R02065, EC 2.5.1.32). Catalysed by 15-cis-phytoene synthase: 100246195, 100252385, 100262162.
2. Prephytoene diphosphate <=> 15-cis-Phytoene. Prephytoene diphosphate <=> Diphosphate + 15-cis-Phytoene (R04218, EC 2.5.1.32). Catalysed by 15-cis-phytoene synthase: 100246195, 100252385, 100262162.
3. 15-cis-Phytoene <=> 15,9'-dicis-Phytofluene. 15-cis-Phytoene + Plastoquinone <=> 15,9'-dicis-Phytofluene + Plastoquinol (R09653, EC 1.3.5.5). Catalysed by 15-cis-phytoene desaturase: PDS1 (100240685).
4. 15,9'-dicis-Phytofluene <=> 9,15,9'-tricis-zeta-Carotene. 15,9'-dicis-Phytofluene + Plastoquinone <=> 9,15,9'-tricis-zeta-Carotene + Plastoquinol (R09654, EC 1.3.5.5). Catalysed by 15-cis-phytoene desaturase: PDS1.
5. 9,15,9'-tricis-zeta-Carotene <=> 9,9'-dicis-zeta-Carotene (R09655, EC 5.2.1.12). Catalysed by zeta-carotene isomerase: 100258367.
6. 9,9'-dicis-zeta-Carotene <=> 7,9,9'-tricis-Neurosporene. 9,9'-dicis-zeta-Carotene + Quinone <=> 7,9,9'-tricis-Neurosporene + Hydroquinone (R09656, EC 1.3.5.6). Catalysed by zeta-carotene desaturase: 100245154.
7. 7,9,9'-tricis-Neurosporene <=> 7,9,7',9'-tetracis-Lycopene. 7,9,9'-tricis-Neurosporene + Quinone <=> 7,9,7',9'-tetracis-Lycopene + Hydroquinone (R09658, EC 1.3.5.6). Catalysed by zeta-carotene desaturase: 100245154.
8. 7,9,7',9'-tetracis-Lycopene <=> Lycopene (R07512, EC 5.2.1.13). Catalysed by prolycopene isomerase: 100263250.
9. From the product of step 2: 15-cis-Phytoene <=> all-trans-Phytofluene. Reaction R09692. No gene is listed for this step.
10. all-trans-Phytofluene <=> all-trans-zeta-Carotene. all-trans-Phytofluene + Acceptor <=> all-trans-zeta-Carotene + Reduced acceptor (R04787, EC 1.3.5.5). Catalysed by 15-cis-phytoene desaturase: PDS1.
11. all-trans-zeta-Carotene <=> all-trans-Neurosporene. all-trans-zeta-Carotene + Reduced acceptor + Oxygen <=> all-trans-Neurosporene + 2 H2O + Acceptor (R04798, EC 1.3.5.6). Catalysed by zeta-carotene desaturase: 100245154.
12. all-trans-Neurosporene <=> Lycopene. all-trans-Neurosporene + Reduced acceptor + Oxygen <=> Lycopene + Acceptor + 2 H2O (R04800, EC 1.3.5.6). Catalysed by zeta-carotene desaturase: 100245154.

## Photorespiration (module M00532, complete in this genome)
1. D-Ribulose 1,5-bisphosphate <=> 2-Phosphoglycolate + 3-Phospho-D-glycerate. D-Ribulose 1,5-bisphosphate + Oxygen <=> 3-Phospho-D-glycerate + 2-Phosphoglycolate (R03140, EC 4.1.1.39). Catalysed by ribulose-bisphosphate carboxylase large chain: 132254427, rbcL; ribulose-bisphosphate carboxylase small chain: 100256536, 100267942.
2. 2-Phosphoglycolate <=> Glycolate. 2-Phosphoglycolate + H2O <=> Glycolate + Orthophosphate (R01334, EC 3.1.3.18). Catalysed by phosphoglycolate phosphatase: 100243036, 100248028.
3. Glycolate + Oxygen <=> Glyoxylate + Hydrogen peroxide (R00475, EC 1.1.3.15). Catalysed by (S)-2-hydroxy-acid oxidase: 100232932, 100244701, 100248111, 100253231.
4. Hydrogen peroxide => Oxygen. 2 Hydrogen peroxide <=> Oxygen + 2 H2O (R00009, EC 1.11.1.6). Catalysed by catalase: GCAT (100232861), 100244516.
5. From the product of step 3: Glyoxylate + L-Glutamate <=> 2-Oxoglutarate + Glycine. Glycine + 2-Oxoglutarate <=> Glyoxylate + L-Glutamate (R00372, EC 2.6.1.4, 2.6.1.44). Catalysed by alanine-glyoxylate transaminase / (R)-3-amino-2-methylpropionate-pyruvate transaminase: 100243935, 100251671, 100258727; alanine-glyoxylate transaminase / serine-glyoxylate transaminase / serine-pyruvate transaminase: 100261927; glutamate--glyoxylate aminotransferase: 100261274.
- Alternative to step 5: Glyoxylate <=> Glycine. L-Alanine + Glyoxylate <=> Pyruvate + Glycine (R00369, EC 2.6.1.44). Catalysed by alanine-glyoxylate transaminase / (R)-3-amino-2-methylpropionate-pyruvate transaminase: 100243935, 100251671, 100258727; alanine-glyoxylate transaminase / serine-glyoxylate transaminase / serine-pyruvate transaminase: 100261927; glutamate--glyoxylate aminotransferase: 100261274.
6. Glycine <=> L-Serine. 5,10-Methylenetetrahydrofolate + Glycine + H2O <=> Tetrahydrofolate + L-Serine (R00945, EC 2.1.2.1). Catalysed by glycine hydroxymethyltransferase: 100241225, 100243424, 100245411, 100248779, 100250728, 100261289, 100267713.
7. L-Serine + Glyoxylate <=> Hydroxypyruvate + Glycine (R00588, EC 2.6.1.45). Catalysed by alanine-glyoxylate transaminase / serine-glyoxylate transaminase / serine-pyruvate transaminase: 100261927.
8. Hydroxypyruvate <=> D-Glycerate. D-Glycerate + NAD+ <=> Hydroxypyruvate + NADH + H+ (R01388, EC 1.1.1.29, 1.1.1.81). Catalysed by glycerate dehydrogenase: 100262344; glyoxylate/hydroxypyruvate reductase: 100246348, 100247964, 100253090, 100262633. Alternatively: D-Glycerate + NADP+ <=> Hydroxypyruvate + NADPH + H+ (R01392, EC 1.1.1.79, 1.1.1.81). Catalysed by glyoxylate/hydroxypyruvate reductase: 100246348, 100247964, 100253090, 100262633; glyoxylate/succinic semialdehyde reductase: 100241231, 100246579.
9. D-Glycerate <=> 3-Phospho-D-glycerate. ATP + D-Glycerate <=> ADP + 3-Phospho-D-glycerate (R01514, EC 2.7.1.31). Catalysed by D-glycerate 3-kinase: 100253144.
10. From the product of step 7: Glycine <=> Ammonia. Glycine + Tetrahydrofolate + NAD+ <=> 5,10-Methylenetetrahydrofolate + Ammonia + CO2 + NADH + H+ (R01221, EC 1.4.1.27). Catalysed by glycine cleavage system P protein (glycine dehydrogenase): 100266170, 100266280; dihydrolipoyl dehydrogenase: 100246037, 100246616, 100251123; glycine cleavage system T protein (aminomethyltransferase): 100250401; glycine cleavage system H protein: 100252595, 100259229, 100265691.

## Histidine biosynthesis, PRPP => histidine (module M00026, complete in this genome)
1. 5-Phospho-alpha-D-ribose 1-diphosphate <=> 1-(5-Phospho-D-ribosyl)-ATP. 1-(5-Phospho-D-ribosyl)-ATP + Diphosphate <=> ATP + 5-Phospho-alpha-D-ribose 1-diphosphate (R01071, EC 2.4.2.17). Catalysed by ATP phosphoribosyltransferase: 100256118.
2. 1-(5-Phospho-D-ribosyl)-ATP <=> Phosphoribosyl-AMP. 1-(5-Phospho-D-ribosyl)-ATP + H2O <=> Phosphoribosyl-AMP + Diphosphate (R04035, EC 3.6.1.31). Catalysed by phosphoribosyl-AMP cyclohydrolase / phosphoribosyl-ATP pyrophosphohydrolase: 100258301.
3. Phosphoribosyl-AMP <=> 5-(5-Phospho-D-ribosylaminoformimino)-1-(5-phosphoribosyl)-imidazole-4-carboxamide. Phosphoribosyl-AMP + H2O <=> 5-(5-Phospho-D-ribosylaminoformimino)-1-(5-phosphoribosyl)-imidazole-4-carboxamide (R04037, EC 3.5.4.19). Catalysed by phosphoribosyl-AMP cyclohydrolase / phosphoribosyl-ATP pyrophosphohydrolase: 100258301.
4. 5-(5-Phospho-D-ribosylaminoformimino)-1-(5-phosphoribosyl)-imidazole-4-carboxamide <=> N-(5'-Phospho-D-1'-ribulosylformimino)-5-amino-1-(5''-phospho-D-ribosyl)-4-imidazolecarboxamide (R04640, EC 5.3.1.16). Catalysed by phosphoribosylformimino-5-aminoimidazole carboxamide ribotide isomerase: 100251095.
5. N-(5'-Phospho-D-1'-ribulosylformimino)-5-amino-1-(5''-phospho-D-ribosyl)-4-imidazolecarboxamide <=> D-erythro-1-(Imidazol-4-yl)glycerol 3-phosphate. N-(5'-Phospho-D-1'-ribulosylformimino)-5-amino-1-(5''-phospho-D-ribosyl)-4-imidazolecarboxamide + L-Glutamine <=> D-erythro-1-(Imidazol-4-yl)glycerol 3-phosphate + 1-(5'-Phosphoribosyl)-5-amino-4-imidazolecarboxamide + L-Glutamate (R04558, EC 4.3.2.10). Catalysed by imidazole glycerol-phosphate synthase: 100262276.
